Tryptophan metabolism in an organism or community that the file does not name
Subsystem of 1208 (emmaatlls/git_repository_emma), a genome-scale metabolic model of an organism or community that the file does not name. It holds 5 reactions and 7 genes.
The model file names no subsystems; reactions are grouped by the subsystem or pathway that their identifiers have in BiGG, VMH, KEGG or MetaCyc, so a group may be only a fragment of its pathway.

- H+ + L-Tryptophan -> CO2 + Tryptamine cytosol in the cytosol. L-Tryptophan decarboxy-lyase (EC 4.1.1.28), encoded by GJPKOK_02663. Rhea 30339, 30340; KEGG R00685; MetaNetX MNXR101250.
- H2O + O2 + Tryptamine cytosol -> Hydrogen peroxide + Indole 3 acetaldehyde + Ammonium in the cytosol. Tryptamine:oxygen oxidoreductase(deaminating)(flavin-containing) (EC 1.4.3.21, 1.4.3.22, 1.4.3.4, 1.4.3.5, 1.4.3.6, 1.5.3.17), no gene assigned. KEGG R02173; MetaNetX MNXR104952.
- H2O + Indole 3 acetaldehyde + NAD+ -> 2 H+ + Indole 3 acetate + NADH in the cytosol. Aldehyde dehydrogenase (indole-3-acetaldehyde, NAD) (EC 1.2.1.3), encoded by GJPKOK_00449 or GJPKOK_00456 or GJPKOK_01169 or GJPKOK_01170. Rhea 30867, 30868; KEGG R02678; MetaNetX MNXR95744.
- 2 Oxoadipate + CoA + NAD+ -> CO2 + Glutaryl-CoA mitochondria + NADH in the cytosol. ODH2E, encoded by GJPKOK_01609.
- 2-Oxoglutarate + L-Tryptophan <-> L-Glutamate + Indolepyruvate in the cytosol. Tryptophan transaminase (EC 2.6.1.27), encoded by GJPKOK_02654. Rhea 14093, 14094; KEGG R00684; MetaNetX MNXR104947.

Genes: GJPKOK_00449, GJPKOK_00456, GJPKOK_01169, GJPKOK_01170, GJPKOK_02663, GJPKOK_01609, GJPKOK_02654